AGORA2 Citrobacter sp A1: Reactions with no subsystem
Organism: Citrobacter sp A1
30 reactions and 14 genes.

reaction | equation | compartment | EC | gene rule | PMID
ATPS4pp: ATP synthase (four protons for one ATP), periplasmatic | ADP [cytosol] + 4 proton [periplasm] + hydrogenphosphate [cytosol] -> ATP [cytosol] + Water [cytosol] + 3 proton [cytosol] | several | - | - | -
CYTBDpp: cytochrome oxidase bd (ubiquinol-8: 2 protons), periplasmatic | 2 proton [cytosol] + 0.5 O2 [cytosol] + Ubiquinol-8 [cytosol] -> Water [cytosol] + 2 proton [periplasm] + Ubiquinone-8 [cytosol] | several | - | - | -
FDH2pp: formate dehydrogenase (quinone-8: 2 protons), periplasmatic | Formate [cytosol] + 3 proton [cytosol] + Ubiquinone-8 [cytosol] -> Carbon dioxide [cytosol] + 2 proton [periplasm] + Ubiquinol-8 [cytosol] | several | - | - | -
FDMO: FMNH2-dependent monooxygenase | Reduced FMN + Isethionic acid + O2 -> FMN + glycolaldehyde + Water + proton + Sulfite | cytosol | 1.14.14.5 | WYG_RS20985 | -
FDMO2: FMNH2-dependent monooxygenase (methanesulfonate) | Reduced FMN + methanesulfonate + O2 -> formaldehyde + FMN + Water + proton + Sulfite | cytosol | 1.14.14.34, 1.14.14.5, 1.14.14. | WYG_RS20985 | -
FDMO3: FMNH2-dependent monooxygenase (ethanesulfonate) | ethanesulfonate + Reduced FMN + O2 -> Acetaldehyde + FMN + Water + proton + Sulfite | cytosol | - | WYG_RS20985 | -
FDMO4: FMNH2-dependent monooxygenase (butanesulfonate) | butanesulfonate + Reduced FMN + O2 -> Butanal + FMN + Water + proton + Sulfite | cytosol | 1.14.14.5 | WYG_RS20985 | -
FDMO5: FMN-dependent monooxygenase (hexanesulfonate) | Reduced FMN + hexanesulfonate + O2 -> FMN + Water + proton + hexanal + Sulfite | cytosol | - | WYG_RS20985 | -
FDMO6: FMNH2-dependent monooxygenase (sulfoacetate) | Reduced FMN + O2 + sulfoacetate -> FMN + glyoxylate + Water + proton + Sulfite | cytosol | - | WYG_RS20985 | -
FRDO: frdo | Reduced ferredoxin + Nicotinamide adenine dinucleotide phosphate -> Oxidized ferredoxin + proton + Nicotinamide adenine dinucleotide phosphate - reduced | cytosol | 1.18.1.2 | WYG_RS08280 | -
HYD1pp: hydrogenase (ubiquinone-8: 2 protons), periplasmatic | Hydrogen [cytosol] + 2 proton [cytosol] + Ubiquinone-8 [cytosol] -> 2 proton [periplasm] + Ubiquinol-8 [cytosol] | several | - | - | -
NADH5: NADH dehydrogenase (ubiquinone-8 ) | proton + Nicotinamide adenine dinucleotide - reduced + Ubiquinone-8 -> Nicotinamide adenine dinucleotide + Ubiquinol-8 | cytosol | 1.6.5.3 | WYG_RS14930 or WYG_RS20065 | -
NADH6pp: NADH dehydrogenase (ubiquinone-8 & 3.5 protons), periplasmatic | 4.5 proton [cytosol] + Nicotinamide adenine dinucleotide - reduced [cytosol] + Ubiquinone-8 [cytosol] -> 3.5 proton [periplasm] + Nicotinamide adenine dinucleotide [cytosol] + Ubiquinol-8 [cytosol] | several | - | - | -
NO3R1pp: Nitrate reductase (Ubiquinol-8), periplasmatic | 2 proton [cytosol] + Nitrate [cytosol] + Ubiquinol-8 [cytosol] -> Water [cytosol] + 2 proton [periplasm] + Nitrite [cytosol] + Ubiquinone-8 [cytosol] | several | - | - | -
NTRIR2x: nitrite Reductase (NADH) | 5 proton + 3 Nicotinamide adenine dinucleotide - reduced + Nitrite -> 2 Water + 3 Nicotinamide adenine dinucleotide + Ammonium | cytosol | 1.7.1.15 | WYG_RS15480 and WYG_RS15475 and unknown gene | -
NTRIR2y: Nitrite reductase (NADP) | 5 proton + 3 Nicotinamide adenine dinucleotide phosphate - reduced + Nitrite -> 2 Water + 3 Nicotinamide adenine dinucleotide phosphate + Ammonium | cytosol | 1.7.1.4 | WYG_RS15480 or WYG_RS15475 | -
NTRIR5: Cytochrome c nitrite reductase | 6 Ferricytochrome c + 2 Water + Ammonium <-> 6 Ferrocytochrome C + 8 proton + Nitrite | cytosol | 1.7.2.2 | WYG_RS03520 | -
CYTBD2pp: cytochrome oxidase bd (menaquinol-8: 2 protons), periplasmatic | 2 proton [cytosol] + Menaquinol 8 [cytosol] + 0.5 O2 [cytosol] -> Water [cytosol] + 2 proton [periplasm] + Menaquinone 8 [cytosol] | several | - | - | -
HYD2pp: Hydrogenase (menaquinone8: 2 protons), periplasmatic | Hydrogen [cytosol] + 2 proton [cytosol] + Menaquinone 8 [cytosol] -> 2 proton [periplasm] + Menaquinol 8 [cytosol] | several | - | - | -
DMSOR1: Dimethyl sulfoxide reductase (Menaquinol 8) | Dimethyl sulfoxide + Menaquinol 8 -> Dimethyl sulfide + Water + Menaquinone 8 | cytosol | 1.8.5.3 | WYG_RS21165 and WYG_RS21175 and WYG_RS04390 | -
NADH10: NADH dehydrogenase (menaquinone-8 & 0 protons) | proton + Menaquinone 8 + Nicotinamide adenine dinucleotide - reduced -> Menaquinol 8 + Nicotinamide adenine dinucleotide | cytosol | 1.6.5.3 | WYG_RS14930 or WYG_RS20065 | -
NO3R2pp: Nitrate reductase (Menaquinol-8), periplasmatic | 2 proton [cytosol] + Menaquinol 8 [cytosol] + Nitrate [cytosol] -> Water [cytosol] + 2 proton [periplasm] + Menaquinone 8 [cytosol] + Nitrite [cytosol] | several | - | - | -
bio1 | 0.0030965 10-Formyltetrahydrofolate + 0.0030965 2-Demethylmenaquinone 8 + 0.0030965 5-Methyltetrahydrofolate + 0.0030965 acyl carrier protein + 0.025011 Peptidoglycan polymer (n subunits) + 0.0030965 Adenosylcobalamin + 0.42793 L-alanine + 0.0030965 S-Adenosyl-L-methionine + 0.2467 L-arginine + 0.20083 L-asparagine + 0.20083 L-aspartate + 40.1102 ATP + 0.0030965 calcium(2+) + 0.0030965 Chloride + 0.010648 cardiolipin (tetraoctadecanoyl, n-C18:0) + 0.010648 cardiolipin (14-methyl-hexadecanoyl, anteiso-C17) + 0.010648 cardiolipin (15-methyl-hexadecanoyl, iso-C17) + 0.0030965 Coenzyme A + 0.0030965 Co2+ + 0.025011 core oligosaccharide lipid A + 0.084104 CTP + 0.0030965 Cu2+ + 0.076147 L-cysteine + 0.015444 dATP + 0.016597 dCTP + 0.016597 dGTP + DNA replication + 0.02504 dTDP-L-rhamnose + 0.015444 dTTP + 0.0030965 Flavin adenine dinucleotide oxidized + 0.0030965 Fe2+ + 0.0030965 Fe3+ + 0.21909 L-glutamine + 0.21909 L-glutamate + 0.50987 Glycine + 0.0030965 Reduced glutathione + 0.13541 GTP + 35.5403 Water + 0.079264 L-histidine + 0.2418 L-isoleucine + 0.0030965 potassium + 0.02504 KDO(2)-lipid IV(A) with laurate + 0.37539 L-leucine + 0.28544 L-lysine + 0.1278 L-methionine + 0.0030965 magnesium + 0.0030965 Mn2+ + 0.0030965 Menaquinone 8 + 0.0030965 Nicotinamide adenine dinucleotide + 0.0030965 Nicotinamide adenine dinucleotide phosphate + 0.010648 phosphatidylethanolamine (dioctadecanoyl, n-C18:0) + 0.010648 Phosphatidylethanolamine (14-methyl-hexadecanoyl, anteiso-C17) + 0.010648 Phosphatidylethanolamine (15-methyl-hexadecanoyl, iso-C17) + 0.010648 Phosphatidylglycerol (dioctadecanoyl, n-C18:0) + 0.010648 Phosphatidylglycerol (14-methyl-hexadecanoyl, anteiso-C17) + 0.010648 Phosphatidylglycerol (15-methyl-hexadecanoyl, iso-C17) + 0.15452 L-phenylalanine + 0.0030965 Protoheme + 0.18435 L-proline + Protein biosynthesis + 0.0030965 Putrescine + 0.0030965 Pyridoxal 5-phosphate + 0.0030965 Ubiquinone-8 + 0.0030965 Riboflavin + RNA transcription + 0.17946 L-serine + 0.0030965 Siroheme + 0.0030965 sulfate + 0.0030965 Spermidine + 0.0030965 5,6,7,8-Tetrahydrofolate + 0.0030965 Thiamine diphosphate + 0.21107 L-threonine + 0.047202 L-tryptophan + 0.12068 L-tyrosine + 0.025011 Undecaprenyl diphosphate + 0.090832 UTP + 0.35223 L-valine + 0.0030965 Zinc -> 0.025011 Peptidoglycan polymer (n-1 subunits) + 40 ADP + 0.0030965 apoprotein + Produced biomass + 0.0030965 Cobinamide + 0.0030965 5,6-Dimethylbenzimidazole + 40 proton + 39.9969 hydrogenphosphate + 0.4846 Diphosphate | cytosol | - | - | -
TMAOR1: Trimethylamine N-oxide reductase (menaquinol 8) | proton + Menaquinol 8 + Trimethylamine N-oxide -> Water + Menaquinone 8 + trimethylamine | cytosol | 1.6.6.9 | WYG_RS21165 and WYG_RS04390 and WYG_RS21175 | -
TMAOR1epp: Trimethylamine N-oxide reductase menaquinol 8 (extracellular) irreversible, periplasmatic | proton [periplasm] + Menaquinol 8 [cytosol] + Trimethylamine N-oxide [periplasm] -> Water [periplasm] + Menaquinone 8 [cytosol] + trimethylamine [periplasm] | several | - | - | -
TMAOR2epp: Trimethylamine N-oxide reductase demethylmenaquinol 8 (extracellular), periplasmatic | 2-Demethylmenaquinol 8 [cytosol] + proton [periplasm] + Trimethylamine N-oxide [periplasm] <-> 2-Demethylmenaquinone 8 [cytosol] + Water [periplasm] + trimethylamine [periplasm] | several | - | - | -
HYD3: Hydrogenase (Demethylmenaquinone-8: 2 protons) | 2-Demethylmenaquinone 8 + Hydrogen -> 2-Demethylmenaquinol 8 | cytosol | 1.12.99.6 | (WYG_RS17965 or WYG_RS17095) and (WYG_RS17080 or WYG_RS17960) | -
DMSOR2: Dimethyl sulfoxide reductase (Demethylmenaquinol 8) | 2-Demethylmenaquinol 8 + Dimethyl sulfoxide -> 2-Demethylmenaquinone 8 + Dimethyl sulfide + Water | cytosol | 1.8.5.3 | WYG_RS21165 and WYG_RS04390 and WYG_RS21175 | -
NADH9: NADH dehydrogenase (demethylmenaquinone-8 & 0 protons) | 2-Demethylmenaquinone 8 + proton + Nicotinamide adenine dinucleotide - reduced -> 2-Demethylmenaquinol 8 + Nicotinamide adenine dinucleotide | cytosol | 1.6.5.3 | WYG_RS14930 or WYG_RS20065 | -
TMAOR2: Trimethylamine N-oxide reductase (demethylmenaquinol 8) | 2-Demethylmenaquinol 8 + proton + Trimethylamine N-oxide -> 2-Demethylmenaquinone 8 + Water + trimethylamine | cytosol | 1.6.6.9 | WYG_RS04390 and WYG_RS21175 and WYG_RS21165 | -